Exchange and demand reactions in Variovorax paradoxus 110B
Subsystem of EMBL GEMs Variovorax paradoxus 110B, a genome-scale metabolic model of Variovorax paradoxus 110B. It holds 201 reactions.

Boundary reactions, extracellular space, both ways: D-Glucose; H2O; 2-Dehydro-D-gluconate; H+; 2-Phosphoglycolate; 3,4-Dihydroxybenzoate; 3,4-Dihydroxy-trans-cinnamate; L-Leucine; 3 Hydroxyphenylacetic acid; 3-Oxoadipate; 4-Hydroxybenzoate; L-Alanine; Chloride; 5-Methylthio-D-ribose; Dextrin; L-Arabinose; Acetaldehyde; Acetate; N-Acetylneuraminate; Phosphate; Ammonium; Adenine; Acetamide; Agmatine; L-Malate; D-Alanyl-D-alanine; L-Asparagine; D-Alanine; L-Glutamine; L-Threonine; L-Arginine; Allantoin; AMP; Maltose; Amylose (n=300 repeat units, alpha-1,4-glc); D Arabinose; Fe3+; L-Lysine; Ornithine; L-Aspartate; L-Phenylalanine; Arsenite; Arsenate; Potassium; L-Proline; Cellobiose; Methanol; Butanol; Butanesulfonate; Butanesulfonate; Butyrate (n-C4:0); Benzoate; Calcium; 1,5-Diaminopentane; Choline sulfate; Citrate; Magnesium; Mn2+; Co2+; Zinc; Succinate; Formate; Oxalate; CMP; CO2; Cu2+; Cu+; Cyanate; O2; L-Glutamate; Cytidine; Diacetyl; Deoxyadenosine; DAMP; Decanoate (n-C10:0); DCMP; Deoxycytidine; DGMP; Deoxyguanosine; D-Lactate; DTMP; D-Galacturonate; Ethanolamine; Ethanesulfonate; Ethanesulfonate; Ethanol; H2; Fe2+; Enterochelin; Ferulate; Folate; D-Fructose; Fumarate; Sn-Glycero-3-phosphocholine; Sn-Glycero-3-phospho-1-inositol; Glycerophosphoserine; D-Galactonate; D Galactarate; D-Galactarate; Reduced glutathione; D-Gluconate; D Gluconate; D-Glucarate; D-Glucuronate; Glycerol 3-phosphate; Glycine betaine; Glycerol 2-phosphate; Glycolate; Glycogen (n=1500 repeat units) (glc alpha 1,4/6 glc); Glycogen; Glycerol; GMP; Guanosine; Oxidized glutathione; Hydrogen peroxide; Guanine; Hydrogen sulfide; 3-hydroxycinnamic acid; Hexanesulfonate; L-Histidine; 4-Hydroxyphenylacetate; 3-(3-hydroxy-phenyl)propionate; Hypoxanthine; Taurine; Isocitrate; Indole 3 acetaldehyde; L-Idonate; L-Isoleucine; IMP; Myo-Inositol; Isethionic acid; Isethionate; KDO(2)-lipid IV(A); Lactose; KDO(2)-lipid (A); L-Lactate; D-Malate; Maltoheptaose; Two linked disacharide pentapeptide murein units (uncrosslinked, middle of chain); Two disacharide linked murein units, pentapeptide crosslinked tetrapeptide (A2pm->D-ala) (middle of chain); Two disacharide linked murein units, pentapeptide corsslinked tripeptide (A2pm->A2pm) (middle of chain); Three linked disacharide pentapeptide murein units (uncrosslinked, middle of chain); Three disacharide linked murein units (pentapeptide crosslinked tetrapeptide (A2pm->D-ala) tetrapeptide corsslinked tetrapeptide (A2pm->D-ala)) (middle of chain); Melibiose; L-Methionine; Molybdate; Undecaprenyl-diphospho-N-acetylmuramoyl-(N-acetylglucosamine)-L-ala-D-glu-meso-2,6-diaminopimeloyl-D-ala-D-ala; Undecaprenyl diphosphate; Methanesulfonate; NMN.
Boundary reactions, extracellular space, both ways: Nitrite; UMP; N Ribosylnicotinamide C11H15N2O5; Nitrate; Oxaloacetate; Undecaprenyl diphosphate galactose-rhamnose-mannose-abequose-acetyl; Octanoate (n-C8:0); Orotate; Phenylacetaldehyde; Phenylacetic acid; Propionate (n-C3:0); 1-Propanol; L-Prolinylglycine; Putrescine; Pyruvate; Sulfate; L-Tyrosine; L-Valine; Raffinose; Ribitol; Spermidine; D-Ribose; Salmochelin-S4-Fe-III; Salmochelin-S4; D-Sorbitol; Shikimate; Sulfite; Sulfur; Sulfoacetate; Sulfoacetate; Trans 4 Hydroxycinnamate; D-tartrate; L-tartrate; Thymidine; Trimethylamine; Trimethylamine N-oxide; Toluene; Thiosulfate; Uracil; Xanthine; Xanthosine 5'-phosphate; Xylan (12 backbone units, 3 glcur side chain); Xylan (4 backbone units, 1 glcur side chain); Xylan (8 backbone units, 2 glcur side chain); D-Xylose.
Boundary reactions, cytosol, leaves the system: 2-Octaprenyl-6-hydroxyphenol; 4-Hydroxy-benzyl alcohol; 5'-deoxyribose; Bis-molybdopterin guanine dinucleotide; Heme O; Lipoate (protein bound).